Taurine and hypotaurine metabolism in Listeria monocytogenes serotype 4b str. 02-6679
Subsystem of 1196174.3 (emmamglass/PATHGENN), a genome-scale metabolic model of Listeria monocytogenes serotype 4b str. 02-6679. It holds 4 reactions and 8 genes.
The model file names no subsystems; reactions are grouped by the subsystem or pathway that their identifiers have in BiGG, VMH, KEGG or MetaCyc, so a group may be only a fragment of its pathway.
The model names genes by KEGG entries, such as lmf:LMOf2365_1176. These are probably homologs, not this organism's own genes.

- Acetate + ATP <=> Acetylphosphate + ADP in the cytosol. Acetate Kinase (Ec:2.7.2.1) (EC 2.7.2.15), encoded by lmf:LMOf2365_1176 or lmol:LMOL312_1581 or achr:C2U31_11105.
- Phosphate + Acetyl-CoA <=> CoA + Acetylphosphate in the cytosol. Acetyl-Coa:Phosphate Acetyltransferase (EC 2.3.1.8), encoded by lia:JL58_06030 or rtg:NCTC13098_06494 or lmf:LMOf2365_2135.
- 3-Sulfinoalanine + H+ => Hypotaurine + CO2 in the cytosol. 3-Sulfino-L-alanine carboxy-lyase (EC 4.1.1.15, 4.1.1.29), encoded by lmc:Lm4b_02334 or lmf:LMOf2365_2405.
- L-Cysteate + H+ => Taurine + CO2 in the cytosol. 3-Sulfo-L-Alanine Carboxy-Lyase (Taurine-Forming) (EC 4.1.1.-, 4.1.1.15, 4.1.1.29), encoded by lmc:Lm4b_02334 or lmf:LMOf2365_2405.

Genes: lmf:LMOf2365_1176, lmol:LMOL312_1581, achr:C2U31_11105, lia:JL58_06030, rtg:NCTC13098_06494, lmf:LMOf2365_2135, lmc:Lm4b_02334, lmf:LMOf2365_2405